Anabaena_sp__PCC_7108_net_KBase_model (jackmeersman/ComputationalBiologyResearch): Tyrosine metabolism
Organism: Anabaena sp. PCC 7108
4 reactions and 3 genes.
The model file names no subsystems; reactions are grouped by the subsystem or pathway that their identifiers have in BiGG, VMH, KEGG or MetaCyc, so a group may be only a fragment of its pathway.

- H+ + L-Tyrosine => CO2 + Tyramine in the cytosol_0. L tyrosine carboxy lyase tyramine forming (EC 4.1.1.25, 4.1.1.28), encoded by kb|g.32082.CDS.2106.
- H2O + O2 + Tyramine => NH3 + H2O2 + 4-Hydroxyphenylacetaldehyde in the cytosol_0. Tyramine:oxygen oxidoreductase(deaminating)(flavin-containing) (EC 1.4.3.21, 1.4.3.4, 1.4.3.6), encoded by kb|g.32082.CDS.2100.
- H+ + L-Dopa <=> CO2 + Dopamine in the cytosol_0. 3 4 Dihydroxy L phenylalanine carboxy lyase (EC 4.1.1.25, 4.1.1.28), encoded by kb|g.32082.CDS.2106.
- H+ + 5-Carboxy-2-oxohept-3-enedioate => CO2 + 2-Hydroxyhepta-2,4-dienedioate in the cytosol_0. 5-Oxopent-3-ene-1,2,5-tricarboxylate carboxy-lyase (EC 4.1.1.68), encoded by kb|g.32082.CDS.4971.